One subsystem of 168.12 (emmamglass/PATHGENN), a genome-scale metabolic model of Treponema pallidum subsp. pertenue: 51 reactions and 39 genes.
The model file names no subsystems; reactions are grouped by the subsystem or pathway that their identifiers have in BiGG, VMH, KEGG or MetaCyc, so a group may be only a fragment of its pathway.
Gene identifiers with a prefix, such as tpw:TPANIC_0419, appear to be sequence matches in KEGG and can belong to other species.

- H2O + AMP => Adenosine + Phosphate in the cytosol. 5'-Nucleotidase (EC 3.1.3.5), encoded by tpw:TPANIC_0419 or sfh:SFHH103_02859 or tpa:TP_0104 or pvo:PVOR_03923.
- Phosphate + Adenosine <=> Adenine + Ribose 1-phosphate in the cytosol. Purine Nucleoside Phosphorylase (EC 2.4.2.1), encoded by tpa:TP_0734.
- PRPP + Adenine => PPi + AMP + H+ in the cytosol. ADENPRIBOSYLTRAN-RXN (EC 2.4.2.7, 2.4.2.8), encoded by tpc:TPECDC2_1039.
- Adenine + deoxyribose-1-phosphate => Phosphate + Deoxyadenosine in the cytosol. Deoxyadenosine:orthophosphate ribosyltransferase (EC 2.4.2.1), encoded by tpa:TP_0734.
- H2O + H+ + Deoxyadenosine <=> NH3 + Deoxyinosine in the cytosol. Deoxyadenosine Aminohydrolase (EC 3.5.4.4), encoded by tpa:TP_0045.
- HYXN + Ribose 1-phosphate => Phosphate + Inosine in the cytosol. Inosine:Phosphate Alpha-D-Ribosyltransferase (EC 2.4.2.1, 2.4.2.15), encoded by tpa:TP_0734.
- IMP + H2O <=> Inosine + Phosphate in the cytosol. 5'-AMP nucleotidase (EC 3.1.3.5, 3.1.3.99), encoded by tpw:TPANIC_0419 or sfh:SFHH103_02859 or tpa:TP_0104 or pvo:PVOR_03923.
- H2O + H+ + Adenosine <=> NH3 + Inosine in the cytosol. Adenosine Deaminase (EC 3.5.4.4), encoded by tpa:TP_0045.
- XAN + Ribose 1-phosphate => Phosphate + Xanthosine in the cytosol. Xanthosine:Orthophosphate Ribosyltransferase (EC 2.4.2.-, 2.4.2.1), encoded by tpa:TP_0734.
- Guanine + Ribose 1-phosphate => Phosphate + Guanosine in the cytosol. Purine Nucleoside Phosphorylase (EC 2.4.2.1, 2.4.2.15), encoded by tpa:TP_0734.
- GMP + H2O <=> Guanosine + Phosphate in the cytosol. 5'-AMP nucleotidase (EC 3.1.3.5), encoded by tpw:TPANIC_0419 or sfh:SFHH103_02859 or tpa:TP_0104 or pvo:PVOR_03923.
- dAMP + H2O => Deoxyadenosine + Phosphate in the cytosol. 2'-Deoxyadenosine 5'-monophosphate phosphohydrolase (EC 3.1.3.5), encoded by tpw:TPANIC_0419 or sfh:SFHH103_02859 or tpa:TP_0104 or pvo:PVOR_03923.
- ATP => cAMP + PPi + H+ in the cytosol. Adenylate Cyclase, Nucleus (EC 4.6.1.1), encoded by rbm:TEF_07415 or erk:CD351_13240 or dwd:DSCW_13720 or pser:ABRG53_f005 or sulr:B649_05835 or tpa:TP_0485 or mesw:A9K65_013865 or cap:CLDAP_05270 or spkc:KC8_06955 or laj:A0128_14360.
- H2O + cAMP => AMP + H+ in the cytosol. Adenosine 3',5'-Phosphate 5'-Nucleotidohydrolase, Nucleus (EC 3.1.4.17, 3.1.4.53), encoded by ccoh:SAMEA4530647_0482.
- GTP => cGMP + PPi + H+ in the cytosol. Guanylate Cyclase, Nucleus (EC 4.6.1.1, 4.6.1.2), encoded by rbm:TEF_07415 or erk:CD351_13240 or dwd:DSCW_13720 or pser:ABRG53_f005 or sulr:B649_05835 or tpa:TP_0485 or mesw:A9K65_013865 or cap:CLDAP_05270 or spkc:KC8_06955 or laj:A0128_14360.
- Guanine + PRPP => PPi + H+ + GMP in the cytosol. Diphosphate 5-Phospho-Alpha-D-Ribosyltransferase (EC 2.4.2.22, 2.4.2.7, 2.4.2.8), encoded by tpc:TPECDC2_1039 or cvo:CVOL_0419.
- ATP + H+ + GMP <=> ADP + GDP in the cytosol. Guanylate Kinase (EC 2.7.4.8), encoded by btg:BTB_502p06140.
- 5-Amino-4-imidazolecarboxyamide + PRPP => AICAR + PPi + H+ in the cytosol. 1-(5'-Phosphoribosyl)-5-Amino-4-Imidazolecarboxamide:Pyrophosphate Phosphoribosyltransferase (EC 2.4.2.7), encoded by tpc:TPECDC2_1039.
- PPi + APS => ATP + Sulfate in the cytosol. Sulfate Adenylyltransferase (EC 2.7.7.4), encoded by rpe:RPE_1761 or alus:STSP2_01044 or rpc:RPC_4017 or dex:HWD60_19045 or rop:ROP_09870.
- ATP + APS <=> ADP + 3-phosphoadenylylsulfate + H+ in the cytosol. Adenylylsulfate Kinase (EC 2.7.1.25), encoded by rpe:RPE_1761 or alus:STSP2_01044 or rpc:RPC_4017 or dex:HWD60_19045 or rop:ROP_09870.
- Guanosine 5'-triphosphate,3'-diphosphate + H2O => Guanosine 3',5'-bis(diphosphate) + Phosphate + H+ in the cytosol. Guanosine-5'-Triphosphate,3'-Diphosphate Pyrophosphatase (EC 3.6.1.11, 3.6.1.40), encoded by tcm:HL41_06670.
- ADPribose + H2O => ribose-5-phosphate + AMP + 2 H+ in the cytosol. Adp-Ribose Pyrophosphatase (EC 3.6.1.-, 3.6.1.13, 3.6.1.21), encoded by tpu:TPADAL_0731.
- GDP + trdrd <=> H2O + dGDP + trdox in the cytosol. 2'-Deoxyguanosine 5'-diphosphate:oxidized-thioredoxin (EC 1.17.4.1), encoded by tpa:TP_1008 or tpc:TPECDC2_0053.
- ATP + dGDP <=> ADP + dGTP in the cytosol. Dgdp Phosphotransferase (EC 2.7.4.6), encoded by tpa:TP_1010.
- H2O + dGTP => PPi + 2 H+ + dGMP in the cytosol. 2'-Deoxyguanosine 5'-triphosphate diphosphohydrolase (EC 3.6.1.-, 3.6.1.19), encoded by tpa:TP_0438 or tpa:TP_0778.
- dGMP + H2O => Deoxyguanosine + Phosphate in the cytosol. 2'-Deoxyguanosine 5'-monophosphate phosphohydrolase (EC 3.1.3.5), encoded by tpw:TPANIC_0419 or sfh:SFHH103_02859 or tpa:TP_0104 or pvo:PVOR_03923.
- ATP + H+ + dGMP <=> ADP + dGDP in the cytosol. Dgmp Phosphotransferase (EC 2.7.4.12, 2.7.4.8), encoded by btg:BTB_502p06140.
- ADP + trdrd <=> H2O + dADP + trdox in the cytosol. 2'-Deoxyadenosine 5'-diphosphate:oxidized-thioredoxin (EC 1.17.4.1), encoded by tpa:TP_1008 or tpc:TPECDC2_0053.
- ATP + H+ + dAMP <=> ADP + dADP in the cytosol. Atp:Damp Phosphotransferase (EC 2.7.4.11, 2.7.4.3), encoded by tpa:TP_0595.
- ATP + dADP <=> ADP + dATP in the cytosol. Dadp Phosphotransferase (EC 2.7.4.6), encoded by tpa:TP_1010.
- H2O + ATP => ADP + Phosphate + H+ in the cytosol. 3.6.4.9-RXN (EC 3.6.1.15, 3.6.1.3, 3.6.1.5), encoded by ges:VT84_08615 or tpc:TPECDC2_1036.
- ATP + AMP + H+ <=> 2 ADP in the cytosol. Adenylokinase (EC 2.7.4.3), encoded by tpa:TP_0595.
- ATP + IDP <=> ADP + ITP in the cytosol. ATP:IDP phosphotransferase (EC 2.7.4.6), encoded by tpa:TP_1010.
- H2O + ITP => PPi + 2 H+ + IMP in the cytosol. Inosine 5'-triphosphate pyrophosphohydrolase (EC 3.6.1.-, 3.6.1.19, 3.6.1.8), encoded by tpa:TP_0438 or tpa:TP_0778.
- H2O + NAD + IMP <=> NADH + H+ + XMP in the cytosol. IMP dehydrogenase (EC 1.1.1.205), encoded by aps:CFPG_756.
- XMP + H2O => Xanthosine + Phosphate in the cytosol. Xanthosine 5'-Phosphate Phosphohydrolase (EC 3.1.3.5), encoded by tpw:TPANIC_0419 or sfh:SFHH103_02859 or tpa:TP_0104 or pvo:PVOR_03923.
- =>. ATP:ADP phosphatransferase, encoded by tpa:TP_1010. Closed in the default model.
- ATP + GDP <=> ADP + GTP in the cytosol. Gdp Phosphotransferase (EC 2.7.4.6), encoded by tpa:TP_1010.
- dIDP + ATP <=> dITP + ADP in the cytosol. Atp:Didp Phosphotransferase (EC 2.7.4.6), encoded by tpa:TP_1010.
- H2O + dITP => dIMP + PPi + 2 H+ in the cytosol. 2'-Deoxyinosine-5'-triphosphate pyrophosphohydrolase (EC 3.6.1.-, 3.6.1.19), encoded by tpa:TP_0438 or tpa:TP_0778.
- deoxyribose-1-phosphate + Guanine => Phosphate + Deoxyguanosine in the cytosol. Deoxyguanosine:orthophosphate ribosyltransferase (EC 2.4.2.1, 2.4.2.4), encoded by tpa:TP_0734.
- HYXN + deoxyribose-1-phosphate => Deoxyinosine + Phosphate in the cytosol. Deoxyinosine:orthophosphate ribosyltransferase (EC 2.4.2.1, 2.4.2.4), encoded by tpa:TP_0734.
- H2O + NAD + HYXN <=> NADH + H+ + XAN in the cytosol. Hypoxanthine:Nad+ Oxidoreductase (EC 1.17.1.4), encoded by ssm:Spirs_1328 or tpp:TPASS_0079.
- XAN + PRPP => PPi + H+ + XMP in the cytosol. Xmp:Pyrophosphate Phosphoribosyltransferase (EC 2.4.2.22, 2.4.2.8), encoded by cvo:CVOL_0419.
- H2O + NAD + XAN <=> Urate + NADH + H+ in the cytosol. Xanthine Dehydrogenase (EC 1.1.1.204, 1.17.1.4), encoded by ssm:Spirs_1328 or tpp:TPASS_0079.
- XTP + H2O => PPi + 2 H+ + XMP in the cytosol. XTP pyrophosphohydrolase (EC 3.6.1.-, 3.6.1.19, 3.6.1.66), encoded by tpa:TP_0438 or tpa:TP_0778.
- H2O + GTP => PPi + 2 H+ + GMP in the cytosol. GTP diphosphohydrolase (diphosphate-forming) (EC 3.6.1.19, 3.6.1.8), encoded by tpa:TP_0438 or tpa:TP_0778.
- 2',3'-Cyclic GMP + H2O <=> Gp + H+ in the cytosol. 2',3'-Cyclic GMP 3'-nucleotidohydrolase (EC 3.1.4.16), encoded by pxl:BS614_05930 or pvo:PVOR_03923.
- H2O + Gp => Phosphate + Guanosine in the cytosol. 3'-nucleotidase (GMP) (EC 3.1.3.6), encoded by pxl:BS614_05930 or pvo:PVOR_03923.
- 2',3'-Cyclic AMP + H2O <=> 3'-AMP + H+ in the cytosol. 2',3'-Cyclic AMP 3'-nucleotidohydrolase (EC 3.1.4.16), encoded by pxl:BS614_05930 or pvo:PVOR_03923.
- H2O + 3'-AMP => Phosphate + Adenosine in the cytosol. 3'-Adenosine monophosphate phosphohydrolase (EC 3.1.3.6), encoded by pxl:BS614_05930 or pvo:PVOR_03923.

Genes: tpw:TPANIC_0419, sfh:SFHH103_02859, tpa:TP_0104, pvo:PVOR_03923, rbm:TEF_07415, erk:CD351_13240, dwd:DSCW_13720, pser:ABRG53_f005, sulr:B649_05835, tpa:TP_0485, mesw:A9K65_013865, cap:CLDAP_05270, spkc:KC8_06955, laj:A0128_14360, tpc:TPECDC2_1039, cvo:CVOL_0419, rpe:RPE_1761, alus:STSP2_01044, rpc:RPC_4017, dex:HWD60_19045, rop:ROP_09870, tcm:HL41_06670, tpu:TPADAL_0731, tpa:TP_1008, tpc:TPECDC2_0053, ccoh:SAMEA4530647_0482, ges:VT84_08615, tpc:TPECDC2_1036, tpa:TP_0595, tpa:TP_1010, tpa:TP_0734, ssm:Spirs_1328, tpp:TPASS_0079, tpa:TP_0045, aps:CFPG_756, tpa:TP_0438, tpa:TP_0778, pxl:BS614_05930, btg:BTB_502p06140

Subsystem: Purine metabolism